# Cardiolipin Biosynthesis CL(22:6(4Z,7Z,10Z,13Z,16Z,19Z)/22:5(4Z,7Z,10Z,13Z,16Z)/16:0/18:1(9Z)) (SMP0254446)

Organism: Homo sapiens
Category: Metabolite Pathway / Metabolic

## Summary
Cardiolipin (CL) is an important component of the inner mitochondrial membrane where it constitutes about 20% of the total lipid composition. It is essential for the optimal function of numerous enzymes that are involved in mitochondrial energy metabolism (Wikipedia). Cardiolipin biosynthesis occurs mainly in the mitochondria, but there also exists an alternative synthesis route for CDP-diacylglycerol that takes place in the endoplasmic reticulum. This second route may supplement this pathway. All membrane-localized enzymes are coloured dark green in the image. First, dihydroxyacetone phosphate (or glycerone phosphate) from glycolysis is used by the cytosolic enzyme glycerol-3-phosphate dehydrogenase [NAD(+)] to synthesize sn-glycerol 3-phosphate. Second, the mitochondrial outer membrane enzyme glycerol-3-phosphate acyltransferase esterifies an acyl-group to the sn-1 position of sn-glycerol 3-phosphate to form 1-acyl-sn-glycerol 3-phosphate (lysophosphatidic acid or LPA). Third, the enzyme 1-acyl-sn-glycerol-3-phosphate acyltransferase converts LPA into phosphatidic acid (PA or 1,2-diacyl-sn-glycerol 3-phosphate) by esterifying an acyl-group to the sn-2 position of the glycerol backbone. PA is then transferred to the inner mitochondrial membrane to continue cardiolipin synthesis. Fourth, magnesium-dependent phosphatidate cytidylyltransferase catalyzes the conversion of PA into CDP-diacylglycerol. Fifth, CDP-diacylglycerol--glycerol-3-phosphate 3-phosphatidyltransferase synthesizes phosphatidylglycerophosphate (PGP). Sixth, phosphatidylglycerophosphatase and protein-tyrosine phosphatase dephosphorylates PGP to form phosphatidylglycerol (PG). Last, cardiolipin synthase catalyzes the synthesis of cardiolipin by transferring a phosphatidyl group from a second CDP-diacylglycerol to PG. It requires a divalent metal cation cofactor.

## References
PMID 16678169, PMID 21173190, PMID 22409430, PMID 18238778, PMID 24549054, PMID 7772607, PMID 14702039, PMID 17974005